# Benzoate degradation - Mesorhizobium sp. NBSH29
KEGG pathway mesn00362
Organism: Mesorhizobium sp. NBSH29
Genes are placed on KEGG's reference pathway by orthology. The organism may not use every step.
Only part of this genome's gene assignments is listed here.
Class: Metabolism > Xenobiotics biodegradation and metabolism

Reactions
  3-Oxoadipyl-CoA => Succinyl-CoA + Acetyl-CoA. Succinyl-CoA + Acetyl-CoA <=> CoA + 3-Oxoadipyl-CoA (R00829, EC 2.3.1.174). Catalysed by 3-oxoadipyl-CoA thiolase: pcaF (GA830_01610).
  3,4-Dihydroxybenzoate => 3-Carboxy-cis,cis-muconate. 3,4-Dihydroxybenzoate + Oxygen <=> 3-Carboxy-cis,cis-muconate (R01631, EC 1.13.11.3). Catalysed by protocatechuate 3,4-dioxygenase, beta subunit: pcaH (GA830_01595).
